Cardiolipin Biosynthesis CL(i-14:0/a-15:0/a-15:0/i-13:0) (SMP0061200, PW062151)

Organism: Homo sapiens
Category: Disease

Reactions
1. NADH + Dihydroxyacetone phosphate + Hydrogen Ion => NAD + Glycerol 3-phosphate; catalysed by Glycerol-3-phosphate dehydrogenase [NAD(+)], cytoplasmic (GPD1)
2. Isotetradecanoyl-CoA + Glycerol 3-phosphate => Coenzyme A + LPA(i-14:0/0:0); catalysed by Glycerol-3-phosphate acyltransferase 1, mitochondrial (GPAM)
3. LPA(i-14:0/0:0) + Anteisopentadecanoyl-CoA => Coenzyme A + PA(i-14:0/a-15:0); catalysed by 1-acyl-sn-glycerol-3-phosphate acyltransferase epsilon (AGPAT5)
4. Cytidine triphosphate + PA(i-14:0/a-15:0) => CDP-DG(i-14:0/a-15:0) + Pyrophosphate; catalysed by Phosphatidate cytidylyltransferase 2 (CDS2); EC 2.7.7.41
5. CDP-DG(i-14:0/a-15:0) + Glycerol 3-phosphate => Cytidine monophosphate + PGP(i-14:0/a-15:0); catalysed by CDP-diacylglycerol--glycerol-3-phosphate 3-phosphatidyltransferase, mitochondrial (PGS1); EC 2.7.8.5
6. Water + PGP(i-14:0/a-15:0) => PG(i-14:0/a-15:0) + Phosphate; catalysed by Phosphatidylglycerophosphatase and protein-tyrosine phosphatase 1 (PTPMT1)
7. CDP-DG(a-15:0/i-13:0) + PG(i-14:0/a-15:0) => Cytidine monophosphate + CL(i-14:0/a-15:0/a-15:0/i-13:0); catalysed by Cardiolipin synthase (CRLS1)

Linked pathways
Glycolysis via Dihydroxyacetone phosphate

Proteins
Phosphatidate cytidylyltransferase 2 (CDS2, O95674); Cardiolipin synthase (CRLS1, Q9UJA2); CDP-diacylglycerol--glycerol-3-phosphate 3-phosphatidyltransferase, mitochondrial (PGS1, Q32NB8); Glycerol-3-phosphate acyltransferase 1, mitochondrial (GPAM, Q9HCL2); Glycerol-3-phosphate dehydrogenase [NAD(+)], cytoplasmic (GPD1, P21695); Phosphatidylglycerophosphatase and protein-tyrosine phosphatase 1 (PTPMT1, Q8WUK0); 1-acyl-sn-glycerol-3-phosphate acyltransferase epsilon (AGPAT5, Q9NUQ2)

Metabolites
Anteisopentadecanoyl-CoA; CDP-DG(a-15:0/i-13:0); CDP-DG(i-14:0/a-15:0); CL(i-14:0/a-15:0/a-15:0/i-13:0); Coenzyme A; Cytidine monophosphate; Cytidine triphosphate; Dihydroxyacetone phosphate; Glycerol 3-phosphate; Hydrogen Ion; Isotetradecanoyl-CoA; LPA(i-14:0/0:0); NAD; NADH; PA(i-14:0/a-15:0); PG(i-14:0/a-15:0); PGP(i-14:0/a-15:0); Phosphate; Pyrophosphate; Water

Summary
Cardiolipin (CL) is an important component of the inner mitochondrial membrane where it constitutes about 20% of the total lipid composition. It is essential for the optimal function of numerous enzymes that are involved in mitochondrial energy metabolism. (Wikipedia) Cardiolipin biosynthesis occurs mainly in the mitochondria, but there also exists an alternative synthesis route for CDP-diacylglycerol that takes place in the endoplasmic reticulum. This second route may supplement this pathway. All membrane-localized enzymes are coloured dark green in the image. First, dihydroxyacetone phosphate (or glycerone phosphate) from glycolysis is used by the cytosolic enzyme glycerol-3-phosphate dehydrogenase [NAD(+)] to synthesize sn-glycerol 3-phosphate. Second, the mitochondrial outer membrane enzyme glycerol-3-phosphate acyltransferase esterifies an acyl-group to the sn-1 position of sn-glycerol 3-phosphate to form 1-acyl-sn-glycerol 3-phosphate (lysophosphatidic acid or LPA). Third, the enzyme 1-acyl-sn-glycerol-3-phosphate acyltransferase converts LPA into phosphatidic acid (PA or 1,2-diacyl-sn-glycerol 3-phosphate) by esterifying an acyl-group to the sn-2 position of the glycerol backbone. PA is then transferred to the inner mitochondrial membrane to continue cardiolipin synthesis. Fourth, magnesium-dependent phosphatidate cytidylyltransferase catalyzes the conversion of PA into CDP-diacylglycerol. Fifth, CDP-diacylglycerol--glycerol-3-phosphate 3-phosphatidyltransferase synthesizes phosphatidylglycerophosphate (PGP). Sixth, phosphatidylglycerophosphatase and protein-tyrosine phosphatase dephosphorylates PGP to form phosphatidylglycerol (PG). Last, cardiolipin synthase catalyzes the synthesis of cardiolipin by transferring a phosphatidyl group from a second CDP-diacylglycerol to PG. It requires a divalent metal cation cofactor. Newly synthesized cardiolipins undergo remodeling, a process carried out by the enzyme tafazzin. A mutated tafazzin gene disrupts this post-synthetic remodeling and causes Barth syndrome (BTHS), an X-linked human disease (PMID: 16973164). BTHS patients seem to lack acyl specificity and consequently, many potential cardiolipin species can exist (PMID: 16226238).

References
PMID 16678169, PMID 21173190, PMID 22409430, PMID 18238778, PMID 16460752, PMID 24549054, PMID 7772607, PMID 14702039, PMID 17974005